filtered-Reactions.tbl (DriesClose/Validation-PaRMMoSaHN): L-aspartate degradation II
Organism: an organism or community that the file does not name
7 reactions and 3 genes.

1. L-Aspartate:2-oxoglutarate aminotransferase, EC 2.6.1.1
   2-Oxoglutarate + L-Aspartate <=> L-Glutamate + Oxaloacetate  (cytosol)
   Genes: HFBJIN_09260 or HFBJIN_21080 or HFBJIN_22180

2. L-Phenylalanine:2-oxoglutarate aminotransferase, EC 2.6.1.1, 2.6.1.57, 2.6.1.27
   2-Oxoglutarate + L-Phenylalanine <=> L-Glutamate + Phenylpyruvate  (cytosol)
   Genes: HFBJIN_09260 or HFBJIN_21080 or HFBJIN_22180

3. L-Tyrosine:2-oxoglutarate aminotransferase, EC 2.6.1.1
   2-Oxoglutarate + L-Tyrosine <=> L-Glutamate + p-hydroxyphenylpyruvate  (cytosol)
   Genes: HFBJIN_09260 or HFBJIN_21080 or HFBJIN_22180

4. L-Cysteine:2-oxoglutarate aminotransferase, EC 2.6.1.1
   2-Oxoglutarate + L-Cysteine <=> L-Glutamate + Mercaptopyruvate  (cytosol)
   Genes: HFBJIN_09260 or HFBJIN_21080 or HFBJIN_22180

5. L-Cysteate:2-oxoglutarate aminotransferase, EC 2.6.1.1
   2-Oxoglutarate + L-Cysteate <=> L-Glutamate + 3-Sulfopyruvate  (cytosol)
   Genes: HFBJIN_09260 or HFBJIN_21080 or HFBJIN_22180

6. 3-Sulfino-L-alanine:2-oxoglutarate aminotransferase, EC 2.6.1.1
   2-Oxoglutarate + 3-Sulfinoalanine <=> L-Glutamate + 3-Sulfinopyruvate  (cytosol)
   Genes: HFBJIN_09260 or HFBJIN_21080 or HFBJIN_22180

7. L-erythro-4-Hydroxyglutamate:2-oxoglutarate aminotransferase, EC 2.6.1.1
   2-Oxoglutarate + (2S,4R)-2-amino-4-hydroxypentanedioate <=> L-Glutamate + (2R)-2-hydroxy-4-oxopentanedioate  (cytosol)
   Genes: HFBJIN_09260 or HFBJIN_21080 or HFBJIN_22180

Genes: HFBJIN_09260, HFBJIN_21080, HFBJIN_22180